Lactobacillus brevis BSO 464 (Tjmoutinho/Lactobacillus): Glycerolipid metabolism
Organism: Levilactobacillus brevis BSO 464
5 reactions and 9 genes.
The model file names no subsystems; reactions are grouped by the subsystem or pathway that their identifiers have in BiGG, VMH, KEGG or MetaCyc, so a group may be only a fragment of its pathway.

1. glycerol:NAD+ 2-oxidoreductase (rxn00762_c), EC 1.1.1.6
   NAD + Glycerol <=> NADH + H+ + Glycerone  (cytosol)
   Genes: 1334191_._3_._peg_._2228 or 1334191_._3_._peg_._2228

2. ATP:glycerol 3-phosphotransferase (rxn00615_c), EC 2.7.1.30
   ATP + Glycerol <=> ADP + H+ + Glycerol-3-phosphate  (cytosol)
   Genes: 1334191_._3_._peg_._1714 or 1334191_._3_._peg_._636

3. Glycerol:NAD+ oxidoreductase (rxn00763_c), EC 1.1.1.-, 1.1.1.1, 1.1.1.21
   NAD + Glycerol <=> NADH + H+ + D-Glyceraldehyde  (cytosol)
   Genes: 1334191_._3_._peg_._1692 or 1334191_._3_._peg_._1846 or 1334191_._3_._peg_._2351 or 1334191_._3_._peg_._509

4. D-Glyceraldehyde:NAD+ oxidoreductase (rxn01286_c), EC 1.2.1.3
   H2O + NAD + D-Glyceraldehyde => NADH + 2 H+ + Glycerate  (cytosol)
   Genes: 1334191_._3_._peg_._1872

5. propane-1,3-diol:NAD+ 1-oxidoreductase (rxn02235_c), EC 1.1.1.202
   NAD + 1,3-Propanediol <=> NADH + H+ + 3-Hydroxypropanal  (cytosol)
   Genes: 1334191_._3_._peg_._2250 or 1334191_._3_._peg_._2250

Genes: 1334191_._3_._peg_._2228, 1334191_._3_._peg_._1714, 1334191_._3_._peg_._636, 1334191_._3_._peg_._1692, 1334191_._3_._peg_._1846, 1334191_._3_._peg_._2351, 1334191_._3_._peg_._509, 1334191_._3_._peg_._2250, 1334191_._3_._peg_._1872